Cardiolipin Biosynthesis CL(i-14:0/i-13:0/i-14:0/i-24:0) (SMP0062130, PW063082)

Organism: Homo sapiens
Category: Disease

Summary
Cardiolipin (CL) is an important component of the inner mitochondrial membrane where it constitutes about 20% of the total lipid composition. It is essential for the optimal function of numerous enzymes that are involved in mitochondrial energy metabolism. (Wikipedia) Cardiolipin biosynthesis occurs mainly in the mitochondria, but there also exists an alternative synthesis route for CDP-diacylglycerol that takes place in the endoplasmic reticulum. This second route may supplement this pathway. All membrane-localized enzymes are coloured dark green in the image. First, dihydroxyacetone phosphate (or glycerone phosphate) from glycolysis is used by the cytosolic enzyme glycerol-3-phosphate dehydrogenase [NAD(+)] to synthesize sn-glycerol 3-phosphate. Second, the mitochondrial outer membrane enzyme glycerol-3-phosphate acyltransferase esterifies an acyl-group to the sn-1 position of sn-glycerol 3-phosphate to form 1-acyl-sn-glycerol 3-phosphate (lysophosphatidic acid or LPA). Third, the enzyme 1-acyl-sn-glycerol-3-phosphate acyltransferase converts LPA into phosphatidic acid (PA or 1,2-diacyl-sn-glycerol 3-phosphate) by esterifying an acyl-group to the sn-2 position of the glycerol backbone. PA is then transferred to the inner mitochondrial membrane to continue cardiolipin synthesis. Fourth, magnesium-dependent phosphatidate cytidylyltransferase catalyzes the conversion of PA into CDP-diacylglycerol. Fifth, CDP-diacylglycerol--glycerol-3-phosphate 3-phosphatidyltransferase synthesizes phosphatidylglycerophosphate (PGP). Sixth, phosphatidylglycerophosphatase and protein-tyrosine phosphatase dephosphorylates PGP to form phosphatidylglycerol (PG). Last, cardiolipin synthase catalyzes the synthesis of cardiolipin by transferring a phosphatidyl group from a second CDP-diacylglycerol to PG. It requires a divalent metal cation cofactor. Newly synthesized cardiolipins undergo remodeling, a process carried out by the enzyme tafazzin. A mutated tafazzin gene disrupts this post-synthetic remodeling and causes Barth syndrome (BTHS), an X-linked human disease (PMID: 16973164). BTHS patients seem to lack acyl specificity and consequently, many potential cardiolipin species can exist (PMID: 16226238).

Reactions
1. NADH + Dihydroxyacetone phosphate + Hydrogen Ion => NAD + Glycerol 3-phosphate; catalyst: Glycerol-3-phosphate dehydrogenase [NAD(+)], cytoplasmic (GPD1)
2. Isotetradecanoyl-CoA + Glycerol 3-phosphate => Coenzyme A + LPA(i-14:0/0:0); catalyst: Glycerol-3-phosphate acyltransferase 1, mitochondrial (GPAM)
3. LPA(i-14:0/0:0) + Isotridecanoyl-CoA => PA(i-14:0/i-13:0) + Coenzyme A; catalyst: 1-acyl-sn-glycerol-3-phosphate acyltransferase epsilon (AGPAT5)
4. PA(i-14:0/i-13:0) + Cytidine triphosphate => CDP-DG(i-14:0/i-13:0) + Pyrophosphate; catalyst: Phosphatidate cytidylyltransferase 2 (CDS2); EC 2.7.7.41
5. CDP-DG(i-14:0/i-13:0) + Glycerol 3-phosphate => Cytidine monophosphate + PGP(i-14:0/i-13:0); catalyst: CDP-diacylglycerol--glycerol-3-phosphate 3-phosphatidyltransferase, mitochondrial (PGS1); EC 2.7.8.5
6. Water + PGP(i-14:0/i-13:0) => PG(i-14:0/i-13:0) + Phosphate; catalyst: Phosphatidylglycerophosphatase and protein-tyrosine phosphatase 1 (PTPMT1)
7. PG(i-14:0/i-13:0) + CDP-DG(i-14:0/i-24:0) => Cytidine monophosphate + CL(i-14:0/i-13:0/i-14:0/i-24:0); catalyst: Cardiolipin synthase (CRLS1)

Linked pathways
Glycolysis via Dihydroxyacetone phosphate

Proteins
Phosphatidate cytidylyltransferase 2 (CDS2, O95674); Cardiolipin synthase (CRLS1, Q9UJA2); CDP-diacylglycerol--glycerol-3-phosphate 3-phosphatidyltransferase, mitochondrial (PGS1, Q32NB8); Glycerol-3-phosphate acyltransferase 1, mitochondrial (GPAM, Q9HCL2); Glycerol-3-phosphate dehydrogenase [NAD(+)], cytoplasmic (GPD1, P21695); Phosphatidylglycerophosphatase and protein-tyrosine phosphatase 1 (PTPMT1, Q8WUK0); 1-acyl-sn-glycerol-3-phosphate acyltransferase epsilon (AGPAT5, Q9NUQ2)

Metabolites
CDP-DG(i-14:0/i-13:0); CDP-DG(i-14:0/i-24:0); CL(i-14:0/i-13:0/i-14:0/i-24:0); Coenzyme A; Cytidine monophosphate; Cytidine triphosphate; Dihydroxyacetone phosphate; Glycerol 3-phosphate; Hydrogen Ion; Isotetradecanoyl-CoA; Isotridecanoyl-CoA; LPA(i-14:0/0:0); NAD; NADH; PA(i-14:0/i-13:0); PG(i-14:0/i-13:0); PGP(i-14:0/i-13:0); Phosphate; Pyrophosphate; Water

References
PMID 16678169, PMID 21173190, PMID 22409430, PMID 18238778, PMID 16460752, PMID 24549054, PMID 7772607, PMID 14702039, PMID 17974005